bg11-EX_photon_e478.046-treatment_4h_36Context_Model (extrevaro/e-merlin): Arginine and proline metabolism
Organism: an organism or community that the file does not name
30 reactions and 25 genes.
The model file names no subsystems; reactions are grouped by the subsystem or pathway that their identifiers have in BiGG, VMH, KEGG or MetaCyc, so a group may be only a fragment of its pathway.

reaction | equation | compartment | EC | gene rule | PMID
ABUTD: Aminobutyraldehyde dehydrogenase | H2O + Nicotinamide adenine dinucleotide + 4-Aminobutanal -> 2 H+ + Nicotinamide adenine dinucleotide - reduced + 4-Aminobutanoate | cytosol | 1.2.1.-, 1.2.1.19, 1.2.1.3 | SGL_RS15360 | -
ABTA: 4-aminobutyrate transaminase | 4-Aminobutanoate + 2-Oxoglutarate -> L-Glutamate + Succinic semialdehyde | cytosol | 2.6.1.19 | SGL_RS04875 | -
ACOTA: Acetylornithine transaminase | N2-Acetyl-L-ornithine + 2-Oxoglutarate <-> L-Glutamate + N-Acetyl-L-glutamate 5-semialdehyde | cytosol | 2.6.1.11 | SGL_RS04875 | -
AGPR: N-acetyl-g-glutamyl-phosphate reductase | Nicotinamide adenine dinucleotide phosphate + Phosphate + N-Acetyl-L-glutamate 5-semialdehyde <-> H+ + Nicotinamide adenine dinucleotide phosphate - reduced + N-Acetyl-L-glutamyl 5-phosphate | cytosol | 1.2.1.38 | SGL_RS15325 | -
ACGS: N-acetylglutamate synthase | Acetyl-CoA + L-Glutamate -> H+ + N-Acetyl-L-glutamate + Coenzyme A | cytosol | 2.3.1.1 | SGL_RS10330 | -
ACGK: Acetylglutamate kinase | ATP C10H12N5O13P3 + N-Acetyl-L-glutamate -> ADP C10H12N5O10P2 + N-Acetyl-L-glutamyl 5-phosphate | cytosol | 2.7.2.8 | SGL_RS05885 | -
GLU5K: Glutamate 5-kinase | ATP C10H12N5O13P3 + L-Glutamate -> ADP C10H12N5O10P2 + L-Glutamate 5-phosphate | cytosol | 2.7.2.11 | SGL_RS04550 | -
G5SD: Glutamate-5-semialdehyde dehydrogenase | H+ + Nicotinamide adenine dinucleotide phosphate - reduced + L-Glutamate 5-phosphate -> Nicotinamide adenine dinucleotide phosphate + Phosphate + L-Glutamate 5-semialdehyde | cytosol | 1.2.1.41 | SGL_RS14025 or SGL_RS14505 | -
G5SADs: L-glutamate 5-semialdehyde dehydratase (spontaneous) | L-Glutamate 5-semialdehyde -> H2O + H+ + 1-Pyrroline-5-carboxylate | cytosol | - | - | -
P5CR: Pyrroline-5-carboxylate reductase | 2 H+ + Nicotinamide adenine dinucleotide phosphate - reduced + 1-Pyrroline-5-carboxylate -> Nicotinamide adenine dinucleotide phosphate + L-Proline | cytosol | 1.5.1.2 | SGL_RS17305 | -
PROD2: Proline dehydrogenase | Flavin adenine dinucleotide oxidized + L-Proline -> H+ + Flavin adenine dinucleotide reduced + 1-Pyrroline-5-carboxylate | cytosol | 1.5.-.-, 1.5.99.8 | SGL_RS11170 | -
P5CRx: Pyrroline-5-carboxylate reductase(nadh) | 2 H+ + Nicotinamide adenine dinucleotide - reduced + 1-Pyrroline-5-carboxylate -> Nicotinamide adenine dinucleotide + L-Proline | cytosol | 1.5.1.2, 1.5.99.8 | SGL_RS17305 | -
P5CD: 1-pyrroline-5-carboxylate dehydrogenase | 2 H2O + Nicotinamide adenine dinucleotide + 1-Pyrroline-5-carboxylate -> H+ + Nicotinamide adenine dinucleotide - reduced + L-Glutamate | cytosol | 1.2.1.88, 1.5.1.12 | SGL_RS11170 | -
SSALy: Succinate-semialdehyde dehydrogenase (NADP) | H2O + Nicotinamide adenine dinucleotide phosphate + Succinic semialdehyde <-> 2 H+ + Nicotinamide adenine dinucleotide phosphate - reduced + Succinate | cytosol | 1.2.1.16, 1.2.1.79 | SGL_RS12900 | -
CBPS: Carbamoyl-phosphate synthase (glutamine-hydrolysing) | H2O + 2 ATP C10H12N5O13P3 + Bicarbonate + L-Glutamine -> 2 ADP C10H12N5O10P2 + 2 H+ + Phosphate + L-Glutamate + Carbamoyl phosphate | cytosol | 6.3.5.5 | SGL_RS03590 and SGL_RS14530 and SGL_RS17390 | -
OCBT: Ornithine carbamoyltransferase | Carbamoyl phosphate + Ornithine <-> H+ + Phosphate + L-Citrulline | cytosol | 2.1.3.3 | SGL_RS16800 | -
ARGSS: Argininosuccinate synthase | ATP C10H12N5O13P3 + L-Aspartate + L-Citrulline -> H+ + Diphosphate + AMP C10H12N5O7P + N(omega)-(L-Arginino)succinate | cytosol | 6.3.4.5 | SGL_RS18195 | -
ARGSL: Argininosuccinate lyase | N(omega)-(L-Arginino)succinate <-> Fumarate + L-Arginine | cytosol | 4.3.2.1 | SGL_RS05520 | -
ARGDC: Arginine decarboxylase | H+ + L-Arginine -> Agmatine + CO2 | cytosol | 4.1.1.19 | SGL_RS01915 and SGL_RS17330 | -
AGMT: Agmatinase | H2O + Agmatine -> Putrescine + Urea CH4N2O | cytosol | 3.5.3.11 | SGL_RS02550 | -
SPMS: Spermidine synthase | Putrescine + S-Adenosylmethioninamine -> H+ + 5-Methylthioadenosine + Spermidine | cytosol | 2.5.1.16 | - | -
MTAP: 5  methylthioadenosine phosphorylase | Phosphate + 5-Methylthioadenosine -> Adenine + 5-Methylthio-5-deoxy-D-ribose 1-phosphate | cytosol | 2.4.2.28 | SGL_RS12240 | -
MTRI: 5-methylthioribose-1-phosphate isomerase | 5-Methylthio-5-deoxy-D-ribose 1-phosphate -> 5-Methylthio-5-deoxy-D-ribulose 1-phosphate | cytosol | 5.3.1.23 | SGL_RS12395 | -
AMID: GUANIDINOBUTANAMIDE-NH3-RXN | H2O + 4 Guanidinobutanamide C5H13N4O -> Ammonium + 4 Guanidinobutanoate C5H11N3O2 | cytosol | 3.5.1.4 | SGL_RS15160 | -
HPROa: L hydroxyproline reductase  NAD | 2 H+ + Nicotinamide adenine dinucleotide - reduced + L 1 Pyrroline 3 hydroxy 5 carboxylate C5H6NO3 -> Nicotinamide adenine dinucleotide + Trans 4 Hydroxy L proline C5H9NO3 | cytosol | 1.5.1.12, 1.5.1.2 | SGL_RS17305 | -
HPROb: L hydroxyproline reductase  NADP | 2 H+ + Nicotinamide adenine dinucleotide phosphate - reduced + L 1 Pyrroline 3 hydroxy 5 carboxylate C5H6NO3 -> Nicotinamide adenine dinucleotide phosphate + Trans 4 Hydroxy L proline C5H9NO3 | cytosol | 1.5.1.12, 1.5.1.2 | SGL_RS17305 | -
NABTNO: N4 AcetylaminobutanalNAD oxidoreductase | H2O + Nicotinamide adenine dinucleotide + N4 Acetylaminobutanal C6H11NO2 -> 2 H+ + Nicotinamide adenine dinucleotide - reduced + 4 Acetamidobutanoate C6H10NO3 | cytosol | 1.2.1.3 | SGL_RS15360 | -
ADMDC: Adenosylmethionine decarboxylase | H+ + S-Adenosyl-L-methionine -> CO2 + S-Adenosylmethioninamine | cytosol | 4.1.1.50 | - | -
PHCD: L-1-pyrroline-3-hydroxy-5-carboxylate dehydrogenase | 2 H2O + Nicotinamide adenine dinucleotide + L 1 Pyrroline 3 hydroxy 5 carboxylate C5H6NO3 -> H+ + Nicotinamide adenine dinucleotide - reduced + L erythro 4 Hydroxyglutamate C5H8NO5 | cytosol | 1.2.1.88, 1.5.1, 1.5.1.12 | SGL_RS11170 | -
EHGLAT: L erythro 4 Hydroxyglutamate2 oxoglutarate aminotransferase | 2-Oxoglutarate + L erythro 4 Hydroxyglutamate C5H8NO5 -> L-Glutamate + 4 Hydroxy 2 oxoglutarate C5H4O6 | cytosol | 2.6.1.23 | SGL_RS13785 or SGL_RS16530 | -